Lactobacillus_SEED_model (itsamit/BovineGut): Peptidoglycan biosynthesis
Organism: an organism or community that the file does not name
7 reactions and 5 genes.
The model file names no subsystems; reactions are grouped by the subsystem or pathway that their identifiers have in BiGG, VMH, KEGG or MetaCyc, so a group may be only a fragment of its pathway.

- ATP + L-Lysine + UDP-N-acetylmuramoyl-L-alanyl-D-glutamate <=> ADP + Phosphate + H+ + UDP-N-acetylmuramoyl-L-alanyl-D-glutamyl-L-lysine in the cytosol_0. UDP N acetylmuramoyl L alanyl D glutamate L lysine gamma ligase ADP forming (EC 6.3.2.7), encoded by fig|6666666.1104740.peg.2200.
- H2O + Bactoprenyl diphosphate => Phosphate + 2 H+ + Undecaprenylphosphate in the cytosol_0. Undecaprenyl-diphosphate phosphohydrolase (EC 3.6.1.27), encoded by fig|6666666.1104740.peg.1622.
- Undecaprenylphosphate + UDPMurAc(oyl-L-Ala-D-gamma-Glu-L-Lys-D-Ala-D-Ala) <=> UMP + MurAc(oyl-L-Ala-D-gamma-Glu-L-Lys-D-Ala-D-Ala)-diphospho- undecaprenol in the cytosol_0. UDPMurAcoyl L Ala D gamma Glu L Lys D Ala D Ala undecaprenyl phosphate phospho N acetylmuramoyl pentapeptide transferase (EC 2.7.8.13), encoded by fig|6666666.1104740.peg.304.
- Undecaprenylphosphate + UDP-N-acetylmuramoyl-L-alanyl-D-glutamyl-6-carboxy-L-lysyl-D-alanyl- D-alanine <=> UMP + Undecaprenyl-diphospho-N-acetylmuramoyl-L-alanyl-D-glutamyl-meso-2-6-diaminopimeloyl-D-alanyl-D-alanine in the cytosol_0. UDP N acetylmuramoyl L alanyl gamma D glutamyl meso 2 6 diaminopimeloyl D alanyl D alanine undecaprenyl phosphate phospho N acetylmuramoyl pentapeptide transferase (EC 2.7.8.13), encoded by fig|6666666.1104740.peg.304.
- UDP-N-acetylglucosamine + Undecaprenyl-diphospho-N-acetylmuramoyl-L-alanyl-D-glutamyl-meso-2-6-diaminopimeloyl-D-alanyl-D-alanine <=> UDP + Undecaprenyl-diphospho-N-acetylmuramoyl--N-acetylglucosamine-L-ala-D-glu-meso-2-6-diaminopimeloyl-D-ala-D-ala in the cytosol_0. UDP N acetyl D glucosamine undecaprenyl diphospho N acetylmuramoyl L alanyl gamma D glutamyl meso 2 6 diaminopimeloyl D alanyl D alanine 4 beta N acetylglucosaminlytransferase (EC 2.4.1.227), encoded by fig|6666666.1104740.peg.306.
- UDP-N-acetylglucosamine + MurAc(oyl-L-Ala-D-gamma-Glu-L-Lys-D-Ala-D-Ala)-diphospho- undecaprenol <=> UDP + Undecaprenyl-diphospho-N-acetylmuramoyl-(N-acetylglucosamine)-L-alanyl-gamma-D-glutamyl-L-lysyl-D-alanyl-D-alanine in the cytosol_0. UDP N acetyl D glucosamine N acetyl alpha D muramyloyl L Ala gamma D Glu L Lys D Ala D Ala diphosphoundecaprenol 4 beta N acetylglucosaminlytransferase (EC 2.4.1.227), encoded by fig|6666666.1104740.peg.306.
- ATP + NH3 + Undecaprenyl-diphospho-N-acetylmuramoyl-(N-acetylglucosamine)-L-alanyl-gamma-D-glutamyl-L-lysyl-D-alanyl-D-alanine => ADP + Phosphate + H+ + Undecaprenyl-diphospho-N-acetylmuramoyl-(N-acetylglucosamine)-L-alanyl-D-isoglutaminyl-L-lysyl-D-alanyl-D-alanine in the cytosol_0. Undecaprenyl diphospho N acetylmuramoyl N acetylglucosamine L alanyl gamma D glutamyl L lysyl D alanyl D alanine ammonia ligase ADP forming (EC 6.3.5.-), encoded by fig|6666666.1104740.peg.2209.